acetaldehyde biosynthesis II in an organism or community that the file does not name
Subsystem of AOryzifermentans (Anna-cell/mimeco), a genome-scale metabolic model of an organism or community that the file does not name. It holds 4 reactions and 6 genes.

1. pyruvate:thiamin diphosphate acetaldehydetransferase (decarboxylating), EC 4.1.1.1
   H+ + Pyruvate + TPP => CO2 + 2-Hydroxyethyl-ThPP  (cytosol)
   Genes: ((WP_006117449.1 or WP_089178565.1) and (WP_035354178.1 or WP_063354007.1) and WP_089178949.1) or WP_006115789.1

2. rxn00544, EC 4.1.1.1
   TPP + Acetaldehyde <=> 2-Hydroxyethyl-ThPP  (cytosol)
   Genes: WP_006115789.1

3. pyruvate carboxy-lyase (acetaldehyde-forming), EC 4.1.1.1
   H+ + Pyruvate => CO2 + Acetaldehyde  (cytosol)
   Genes: WP_006115789.1

4. 4-Methyl-2-oxopentanoate decarboxylase, EC 4.1.1.1
   H+ + 4MOP => CO2 + 3-Methylbutanal  (cytosol)
   Genes: WP_006115789.1